Clostridium_beijerinckii_ATCC_35702_SA-1_SEED_model (marcelo-nd/bacarena_DF): Sphingolipid metabolism
Organism: Clostridium beijerinckii ATCC 35702
4 reactions and 8 genes.
The model file names no subsystems; reactions are grouped by the subsystem or pathway that their identifiers have in BiGG, VMH, KEGG or MetaCyc, so a group may be only a fragment of its pathway.

- H2O + LacCer <=> Galactose + Glucocerebroside in the cytosol_0. beta-D-Galactosyl-1,4-beta-D-glucosylceramide galactohydrolase (EC 3.2.1.23), encoded by fig|864803.3.peg.1286 or fig|864803.3.peg.1282.
- H2O + Digalactosylceramide <=> Galactose + Cerebroside in the cytosol_0. Digalactosylceramide galactohydrolase (EC 3.2.1.22), encoded by fig|864803.3.peg.4073.
- Neu5Ac + Cerebroside <=> H2O + GM4 in the cytosol_0. Acylneuraminyl hydrolase (EC 3.2.1.18), encoded by fig|864803.3.peg.4755 or fig|864803.3.peg.3964 or fig|864803.3.peg.4878 or fig|864803.3.peg.4228 or fig|864803.3.peg.4064.
- H2O + LacCer <=> beta D-Galactose + Glucocerebroside in the cytosol_0. beta-D-Galactosyl-1,4-beta-D-glucosylceramide galactohydrolase (EC 3.2.1.23), encoded by fig|864803.3.peg.1286 or fig|864803.3.peg.1282.

Genes: fig|864803.3.peg.1286, fig|864803.3.peg.1282, fig|864803.3.peg.4755, fig|864803.3.peg.3964, fig|864803.3.peg.4878, fig|864803.3.peg.4228, fig|864803.3.peg.4064, fig|864803.3.peg.4073